tetracenomycin C biosynthesis in an organism or community that the file does not name
Subsystem of PJ (cumbof/muODE), a genome-scale metabolic model of an organism or community that the file does not name. It holds 3 reactions and 6 genes.

- H+ + Malonyl-CoA -> CO2 + Acetyl-CoA in the cytosol. malonyl-CoA carboxy-lyase (acetyl-CoA-forming) (EC 4.1.1.9), encoded by CP102285_1_3289. KEGG R00233; MetaNetX MNXR101412.
- Methylmalonyl-CoA -> CO2 + Propionyl-CoA in the cytosol. Methylmalonyl-CoA carboxy-lyase (EC 4.1.1.9), encoded by ((CP102285_1_1876 or CP102285_1_3510 or CP102285_1_641) and (CP102285_1_1879 or CP102285_1_3467)) or CP102285_1_3289. KEGG R05373; MetaNetX MNXR109524.
- H+ + L-methylmalonyl-CoA -> CO2 + Propionyl-CoA in the cytosol. methylmalonyl-CoA carboxy-lyase (EC 4.1.1.9), encoded by ((CP102285_1_1876 or CP102285_1_3510 or CP102285_1_641) and (CP102285_1_1879 or CP102285_1_3467)) or CP102285_1_3289.

Genes: CP102285_1_3289, CP102285_1_1876, CP102285_1_3510, CP102285_1_641, CP102285_1_1879, CP102285_1_3467